AGORA2 Helicobacter pylori PeCan18: Folate metabolism
Organism: Helicobacter pylori PeCan18
25 reactions and 21 genes.
Reactions are grouped by the subsystem they have in other AGORA2 strains.

reaction | equation | compartment | EC | gene rule | PMID
4-amino-4-deoxychorismate synthase | chorismate + L-glutamine -> 4-amino-4-deoxychorismate + L-glutamate | cytoplasm | 2.6.1.85 | 1163742.3.1312_21.peg or 1163742.3.302_22.peg or 1163742.3.303_22.peg | -
4-aminobenzoate synthase | 4-amino-4-deoxychorismate -> 4-Aminobenzoate + H+ + Pyruvate | cytoplasm | 4.1.3.38 | 1163742.3.302_22.peg or 1163742.3.303_22.peg | -
dihydropteroate synthase | 2-Amino-4-hydroxy-6-hydroxymethyl-7,8-dihydropteridine + 4-Aminobenzoate -> Dihydropteroate + H2O | cytoplasm | 2.5.1.15 | WP_000636094.1 or HPPC18_RS06090 or WP_000570880.1 | -
dihydrofolate synthase | ATP + Dihydropteroate + L-glutamate -> ADP + 7,8-Dihydrofolate + H+ + phosphate | cytoplasm | 6.3.2.12 | 1163742.3.1591_11_19.peg | -
dihydrofolate reductase | 7,8-Dihydrofolate + NADP+ <-> Folate + NADPH | cytoplasm | 1.5.1.3 | HPPC18_RS06090 | -
Dihydrofolate Reductase | 7,8-Dihydrofolate + H+ + NADPH <-> NADP+ + 5,6,7,8-Tetrahydrofolate | cytoplasm | 1.5.1.3 | 1163742.3.1255_13.peg | -
5-Formyltetrahydrofolate:L-glutamate N-formiminotransferase | 5-formyltetrahydrofolate(2-) + L-glutamate <-> H+ + N-Formyl-L-glutamate + 5,6,7,8-Tetrahydrofolate | cytoplasm | - | WP_001223438.1 or HPPC18_RS05605 | -
TetrahydrofolateL-glutamate gamma-ligase (ADP-forming) | ATP + L-glutamate + 5,6,7,8-Tetrahydrofolate -> ADP + H+ + phosphate + Tetrahydrofolyl-[Glu](2) | cytoplasm | 6.3.2.17 | 1163742.3.1591_11_19.peg | -
Glutamate formiminotransferase (EC 2.1.2.5) @ Glutamate formyltransferase | 5-Formiminotetrahydrofolate + L-glutamate <-> N-Formimidoyl-L-glutamate + H+ + 5,6,7,8-Tetrahydrofolate | cytoplasm | 2.1.2.5 | WP_001223438.1 or HPPC18_RS05605 | -
dihydropteroate synthase | 2-Amino-4-hydroxy-6-hydroxymethyl-7,8-dihydropteridine diphosphate + 4-Aminobenzoate -> Dihydropteroate + Diphosphate | cytoplasm | 2.5.1.15 | 1163742.3.1255_13.peg | -
Folylpolyglutamate Synthetase (10Fthf) | 10-Formyltetrahydrofolate + ATP + 4 L-glutamate -> 10-formyltetrahydrofolate-[Glu](5) + ADP + 3 H2O + H+ + phosphate | cytoplasm | 6.3.2.17 | HPPC18_RS07700 and HPPC18_RS07700 | -
Meso-diaminopimelate D-dehydrogenase | meso-2,6-Diaminoheptanedioate + H2O + NADP+ <-> H+ + L-2-Amino-6-oxopimelate + NADPH + Ammonium | cytoplasm | 1.4.1.16 | 1163742.3.298.peg | -
Dihydroneopterin triphosphate pyrophosphatase | 7,8-dihydroneopterin 3-triphosphate(4-) + H2O -> Dihydroneopterin monophosphate + H+ + Diphosphate | cytoplasm | 3.6.1.- | - | -
Dihydroneopterin monophosphate dephosphorylase | Dihydroneopterin monophosphate + H2O -> Dihydroneopterin + phosphate | cytoplasm | 3.6.1.- | - | -
dihydroneopterin aldolase | Dihydroneopterin -> 2-Amino-4-hydroxy-6-hydroxymethyl-7,8-dihydropteridine + glycolaldehyde | cytoplasm | 4.1.2.25 | 1163742.3.1445_7.peg or 1163742.3.814_7.peg | -
2-amino-4-hydroxy-6-hydroxymethyldihydropteridine diphosphokinase | 2-Amino-4-hydroxy-6-hydroxymethyl-7,8-dihydropteridine + ATP -> 2-Amino-4-hydroxy-6-hydroxymethyl-7,8-dihydropteridine diphosphate + AMP + H+ | cytoplasm | 2.7.6.3 | 1163742.3.420.peg | -
5-Formethyltetrahydrofolate Cyclo-Ligase | 5-formyltetrahydrofolate(2-) + ATP -> ADP + 5,10-Methenyltetrahydrofolate + phosphate | cytoplasm | 6.3.3.2 | HPPC18_RS03675 or WP_000816517.1 | -
Methenyltetrahydrofolate Cyclohydrolase | H2O + 5,10-Methenyltetrahydrofolate <-> 10-Formyltetrahydrofolate + H+ | cytoplasm | 3.5.4.9 | HPPC18_RS02760 and HPPC18_RS02760 | -
formyltetrahydrofolate deformylase | 10-Formyltetrahydrofolate + H2O -> Formate + H+ + 5,6,7,8-Tetrahydrofolate | cytoplasm | 3.5.1.10 | WP_014662449.1 or HPPC18_RS07400 | -
Methylenetetrahydrofolate Dehydrogenase (NADP) | 5,10-Methylenetetrahydrofolate + NADP+ <-> 5,10-Methenyltetrahydrofolate + NADPH | cytoplasm | 1.5.1.5 | HPPC18_RS02760 and HPPC18_RS02760 | -
GTP 7, 8-8, 9-Dihydrolase | GTP + H2O -> Formamidopyrimidine nucleoside triphosphate | cytoplasm | 3.5.4.16 | HPPC18_RS04500 | -
Formamidopyrimidine Nucleoside Triphosphate 7, 8-8, 9-Dihydrolase | Formamidopyrimidine nucleoside triphosphate + H2O -> 2,5-Diaminopyrimidine nucleoside triphosphate + Formate + H+ | cytoplasm | 3.5.4.16 | HPPC18_RS04500 | -
GTP 7, 8-8, 9-Dihydrolase | 2,5-Diaminopyrimidine nucleoside triphosphate -> 2,5-Diamino-6-(5-triphosphoryl-3,4-trihydroxy-2-oxopentyl)- amino-4-oxopyrimidine | cytoplasm | 3.5.4.16 | HPPC18_RS04500 | -
2-Amino-4-Hydroxy-6- (Erythro-1, 2, 3-Trihydroxypropyl) Dihydropteridine Triphosphate 7, 8-8, 9-Dihydrolase | 7,8-dihydroneopterin 3-triphosphate(4-) + H2O -> 2,5-Diamino-6-(5-triphosphoryl-3,4-trihydroxy-2-oxopentyl)- amino-4-oxopyrimidine | cytoplasm | 3.5.4.16 | HPPC18_RS04500 | -
5-Methyltetrahydrofolate:NAD+ Oxidoreductase / Ec:1.5.1.20 | 5-Methyltetrahydrofolate + NAD+ <-> 2 H+ + 5,10-Methylenetetrahydrofolate + NADH | cytoplasm | 1.5.1.20 | - | -

Genes: WP_001223438.1, HPPC18_RS05605, 1163742.3.302_22.peg, 1163742.3.303_22.peg, 1163742.3.1312_21.peg, 1163742.3.298.peg, HPPC18_RS06090, 1163742.3.1255_13.peg, 1163742.3.1591_11_19.peg, 1163742.3.1445_7.peg, 1163742.3.814_7.peg, WP_000636094.1, WP_000570880.1, HPPC18_RS07700, HPPC18_RS03675, WP_000816517.1, WP_014662449.1, HPPC18_RS07400, 1163742.3.420.peg, HPPC18_RS02760, HPPC18_RS04500